One subsystem of model_synecho (BioSystemsUM/biomeneco), a genome-scale metabolic model of an organism or community that the file does not name: 17 reactions and 11 genes.

- (R)-2,3-Dihydroxy-3-methylbutanoate → H2O + 3-Methyl-2-oxobutanoic acid in the cytoplasmic. (R)-2,3-Dihydroxy-3-methylbutanoate => 3-Methyl-2-oxobutanoic acid + H2O (EC 4.2.1.9), encoded by WP_010874288.1.
- L-Valine + 2-Oxoglutarate ⇌ L-Glutamate + 3-Methyl-2-oxobutanoic acid in the cytoplasmic. L-Valine + 2-Oxoglutarate <=> 3-Methyl-2-oxobutanoic acid + L-Glutamate (EC 2.6.1.42, 2.6.1.6), encoded by WP_010874016.1.
- L-Isoleucine + 2-Oxoglutarate ⇌ (S)-3-Methyl-2-oxopentanoic acid + L-Glutamate in the cytoplasmic. L-Isoleucine + 2-Oxoglutarate <=> (S)-3-Methyl-2-oxopentanoic acid + L-Glutamate (EC 2.6.1.42), encoded by WP_010874016.1.
- L-Leucine + 2-Oxoglutarate ⇌ 4-Methyl-2-oxopentanoate + L-Glutamate in the cytoplasmic. L-Leucine + 2-Oxoglutarate <=> 4-Methyl-2-oxopentanoate + L-Glutamate (EC 2.6.1.42, 2.6.1.67, 2.6.1.6), encoded by WP_010874016.1.
- (2R,3S)-3-Isopropylmalate ⇌ H2O + 2-Isopropylmaleate in the cytoplasmic. (2R,3S)-3-Isopropylmalate <=> 2-Isopropylmaleate + H2O (EC 4.2.1.33), encoded by WP_010872920.1 or WP_010874219.1.
- alpha-Isopropylmalate ⇌ H2O + 2-Isopropylmaleate in the cytoplasmic. alpha-Isopropylmalate <=> 2-Isopropylmaleate + H2O (EC 4.2.1.33), encoded by WP_010872920.1 or WP_010874219.1.
- alpha-Isopropylmalate + CoA + H+ → H2O + 3-Methyl-2-oxobutanoic acid + Acetyl-CoA in the cytoplasmic. Acetyl-CoA + 3-Methyl-2-oxobutanoic acid + H2O => alpha-Isopropylmalate + CoA (EC 2.3.3.13), encoded by WP_010873307.1.
- L-Threonine → 2-Oxobutanoate + Ammonia in the cytoplasmic. L-Threonine => 2-Oxobutanoate + Ammonia (EC 4.3.1.19), encoded by WP_010872036.1.
- 2-Oxobutanoate + Pyruvate + H+ ⇌ (S)-2-Aceto-2-hydroxybutanoate + CO2 in the cytoplasmic. Pyruvate + 2-Oxobutanoate <=> (S)-2-Aceto-2-hydroxybutanoate + CO2 (EC 2.2.1.6), encoded by WP_014407139.1 or WP_010872604.1 or WP_274703325.1.
- (S)-2-Aceto-2-hydroxybutanoate ⇌ (R)-3-Hydroxy-3-methyl-2-oxopentanoate in the cytoplasmic. (S)-2-Aceto-2-hydroxybutanoate <=> (R)-3-Hydroxy-3-methyl-2-oxopentanoate (EC 1.1.1.86, 5.4.99.3), encoded by WP_014407160.1.
- NADP+ + (R)-2,3-Dihydroxy-3-methylpentanoate ⇌ NADPH + (R)-3-Hydroxy-3-methyl-2-oxopentanoate + H+ in the cytoplasmic. (R)-2,3-Dihydroxy-3-methylpentanoate + NADP+ <=> (R)-3-Hydroxy-3-methyl-2-oxopentanoate + NADPH + H+ (EC 1.1.1.86), encoded by WP_014407160.1.
- NADP+ + (R)-2,3-Dihydroxy-3-methylbutanoate ⇌ NADPH + 3-Hydroxy-3-methyl-2-oxobutanoic acid + H+ in the cytoplasmic. (R)-2,3-Dihydroxy-3-methylbutanoate + NADP+ <=> 3-Hydroxy-3-methyl-2-oxobutanoic acid + NADPH + H+ (EC 1.1.1.86), encoded by WP_014407160.1.
- (S)-2-Acetolactate ⇌ 3-Hydroxy-3-methyl-2-oxobutanoic acid in the cytoplasmic. (S)-2-Acetolactate <=> 3-Hydroxy-3-methyl-2-oxobutanoic acid (EC 1.1.1.86, 5.4.99.3), encoded by WP_014407160.1.
- (R)-2,3-Dihydroxy-3-methylpentanoate → (S)-3-Methyl-2-oxopentanoic acid + H2O in the cytoplasmic. (R)-2,3-Dihydroxy-3-methylpentanoate => (S)-3-Methyl-2-oxopentanoic acid + H2O (EC 4.2.1.9), encoded by WP_010874288.1.
- 2 Pyruvate + H+ → (S)-2-Acetolactate + CO2 in the cytoplasmic. 2 Pyruvate => (S)-2-Acetolactate + CO2 (EC 2.2.1.6), encoded by WP_010872604.1 or WP_274703325.1 or WP_014407139.1.
- (2R,3S)-3-Isopropylmalate + NAD+ ⇌ (2S)-2-Isopropyl-3-oxosuccinate + NADH + H+ in the cytoplasmic. (2R,3S)-3-Isopropylmalate + NAD+ <=> (2S)-2-Isopropyl-3-oxosuccinate + NADH + H+ (EC 1.1.1.85), encoded by WP_010872653.1.
- (2S)-2-Isopropyl-3-oxosuccinate + H+ → 4-Methyl-2-oxopentanoate + CO2 in the cytoplasmic. (2S)-2-Isopropyl-3-oxosuccinate => 4-Methyl-2-oxopentanoate + CO2 (EC 1.1.1.85), encoded by WP_010872653.1.

Genes: WP_010872653.1, WP_014407160.1, WP_010874288.1, WP_010872920.1, WP_010874219.1, WP_010873307.1, WP_010872036.1, WP_014407139.1, WP_010872604.1, WP_274703325.1, WP_010874016.1

Subsystem: Valine, leucine and isoleucine biosynthesis